One subsystem of AGORA2 Streptococcus pneumoniae GA49542, a genome-scale metabolic model of Streptococcus pneumoniae GA49542, version 2.01: 4 reactions and 4 genes.

- Adenine + 5-Phospho-alpha-D-ribose 1-diphosphate → AMP + Diphosphate in the cytosol. Adenine Phosphoribosyltransferase (EC 2.4.2.7, 2.4.2.8), encoded by CN72_RS10685.
- Guanine + 5-Phospho-alpha-D-ribose 1-diphosphate → GMP + Diphosphate in the cytosol. Guanine Phosphoribosyltransferase (EC 2.4.2.22, 2.4.2.7, 2.4.2.8), encoded by CN72_RS14255.
- Hypoxanthine + 5-Phospho-alpha-D-ribose 1-diphosphate → IMP + Diphosphate in the cytosol. Hypoxanthine Phosphoribosyltransferase (Hypoxanthine) (EC 2.4.2.8), encoded by CN72_RS14255.
- 5-Phospho-alpha-D-ribose 1-diphosphate + uracil → Diphosphate + UMP in the cytosol. uracil phosphoribosyltransferase (EC 2.4.2.9), encoded by (CN72_RS09175 or CN72_RS06630) and CN72_RS09175.

Subsystem: Nucleotide salvage pathway